Cardiolipin Biosynthesis CL(22:5(7Z,10Z,13Z,16Z,19Z)/18:2(9Z,12Z)/22:5(7Z,10Z,13Z,16Z,19Z)/20:4(5Z,8Z,11Z,14Z)) (SMP0030105, PW030983)

Organism: Homo sapiens
Category: Metabolic

Description:
Cardiolipin (CL) is an important component of the inner mitochondrial membrane where it constitutes about 20% of the total lipid composition. It is essential for the optimal function of numerous enzymes that are involved in mitochondrial energy metabolism. (Wikipedia) Cardiolipin biosynthesis occurs mainly in the mitochondria, but there also exists an alternative synthesis route for CDP-diacylglycerol that takes place in the endoplasmic reticulum. This second route may supplement this pathway. All membrane-localized enzymes are coloured dark green in the image. First, dihydroxyacetone phosphate (or glycerone phosphate) from glycolysis is used by the cytosolic enzyme glycerol-3-phosphate dehydrogenase [NAD(+)] to synthesize sn-glycerol 3-phosphate. Second, the mitochondrial outer membrane enzyme glycerol-3-phosphate acyltransferase esterifies an acyl-group to the sn-1 position of sn-glycerol 3-phosphate to form 1-acyl-sn-glycerol 3-phosphate (lysophosphatidic acid or LPA). Third, the enzyme 1-acyl-sn-glycerol-3-phosphate acyltransferase converts LPA into phosphatidic acid (PA or 1,2-diacyl-sn-glycerol 3-phosphate) by esterifying an acyl-group to the sn-2 position of the glycerol backbone. PA is then transferred to the inner mitochondrial membrane to continue cardiolipin synthesis. Fourth, magnesium-dependent phosphatidate cytidylyltransferase catalyzes the conversion of PA into CDP-diacylglycerol. Fifth, CDP-diacylglycerol--glycerol-3-phosphate 3-phosphatidyltransferase synthesizes phosphatidylglycerophosphate (PGP). Sixth, phosphatidylglycerophosphatase and protein-tyrosine phosphatase dephosphorylates PGP to form phosphatidylglycerol (PG). Last, cardiolipin synthase catalyzes the synthesis of cardiolipin by transferring a phosphatidyl group from a second CDP-diacylglycerol to PG. It requires a divalent metal cation cofactor.

Steps:
1. NADH + Dihydroxyacetone phosphate + Hydrogen Ion => NAD + Glycerol 3-phosphate; catalyst: Glycerol-3-phosphate dehydrogenase [NAD(+)], cytoplasmic (GPD1)
2. Clupanodonoyl-CoA + Glycerol 3-phosphate => Coenzyme A + LPA(22:5(7Z,10Z,13Z,16Z,19Z)/0:0); catalyst: Glycerol-3-phosphate acyltransferase 1, mitochondrial (GPAM)
3. Linoleoyl-CoA + LPA(22:5(7Z,10Z,13Z,16Z,19Z)/0:0) => PA(22:5(7Z,10Z,13Z,16Z,19Z)/18:2(9Z,12Z)) + Coenzyme A; catalyst: 1-acyl-sn-glycerol-3-phosphate acyltransferase epsilon (AGPAT5)
4. PA(22:5(7Z,10Z,13Z,16Z,19Z)/18:2(9Z,12Z)) + Cytidine triphosphate => CDP-DG(22:5(7Z,10Z,13Z,16Z,19Z)/18:2(9Z,12Z)) + Pyrophosphate; catalyst: Phosphatidate cytidylyltransferase 2 (CDS2); EC 2.7.7.41
5. CDP-DG(22:5(7Z,10Z,13Z,16Z,19Z)/18:2(9Z,12Z)) + Glycerol 3-phosphate => Cytidine monophosphate + PGP(22:5(7Z,10Z,13Z,16Z,19Z)/18:2(9Z,12Z)); catalyst: CDP-diacylglycerol--glycerol-3-phosphate 3-phosphatidyltransferase, mitochondrial (PGS1); EC 2.7.8.5
6. Water + PGP(22:5(7Z,10Z,13Z,16Z,19Z)/18:2(9Z,12Z)) => Phosphate + PG(22:5(7Z,10Z,13Z,16Z,19Z)/18:2(9Z,12Z)); catalyst: Phosphatidylglycerophosphatase and protein-tyrosine phosphatase 1 (PTPMT1)
7. CDP-DG(22:5(7Z,10Z,13Z,16Z,19Z)/20:4(5Z,8Z,11Z,14Z)) + PG(22:5(7Z,10Z,13Z,16Z,19Z)/18:2(9Z,12Z)) => Cytidine monophosphate + CL(22:5(7Z,10Z,13Z,16Z,19Z)/18:2(9Z,12Z)/22:5(7Z,10Z,13Z,16Z,19Z)/20:4(5Z,8Z,11Z,14Z)); catalyst: Cardiolipin synthase (CRLS1)

Linked pathways:
Glycolysis via Dihydroxyacetone phosphate

Proteins:
Phosphatidate cytidylyltransferase 2 (CDS2, O95674); Cardiolipin synthase (CRLS1, Q9UJA2); CDP-diacylglycerol--glycerol-3-phosphate 3-phosphatidyltransferase, mitochondrial (PGS1, Q32NB8); Glycerol-3-phosphate acyltransferase 1, mitochondrial (GPAM, Q9HCL2); Glycerol-3-phosphate dehydrogenase [NAD(+)], cytoplasmic (GPD1, P21695); Phosphatidylglycerophosphatase and protein-tyrosine phosphatase 1 (PTPMT1, Q8WUK0); 1-acyl-sn-glycerol-3-phosphate acyltransferase epsilon (AGPAT5, Q9NUQ2)

Metabolites:
CDP-DG(22:5(7Z,10Z,13Z,16Z,19Z)/18:2(9Z,12Z)); CDP-DG(22:5(7Z,10Z,13Z,16Z,19Z)/20:4(5Z,8Z,11Z,14Z)); CL(22:5(7Z,10Z,13Z,16Z,19Z)/18:2(9Z,12Z)/22:5(7Z,10Z,13Z,16Z,19Z)/20:4(5Z,8Z,11Z,14Z)); Clupanodonoyl-CoA; Coenzyme A; Cytidine monophosphate; Cytidine triphosphate; Dihydroxyacetone phosphate; Glycerol 3-phosphate; Hydrogen Ion; LPA(22:5(7Z,10Z,13Z,16Z,19Z)/0:0); Linoleoyl-CoA; NAD; NADH; PA(22:5(7Z,10Z,13Z,16Z,19Z)/18:2(9Z,12Z)); PG(22:5(7Z,10Z,13Z,16Z,19Z)/18:2(9Z,12Z)); PGP(22:5(7Z,10Z,13Z,16Z,19Z)/18:2(9Z,12Z)); Phosphate; Pyrophosphate; Water

References:
PMID 16678169, PMID 21173190, PMID 22409430, PMID 18238778, PMID 16460752, PMID 24549054, PMID 7772607, PMID 14702039, PMID 17974005